One subsystem of L_lactis_3A (DriesClose/Validation-PaRMMoSaHN), a genome-scale metabolic model of an organism or community that the file does not name: 4 reactions and 1 gene.

reaction | equation | compartment | EC | gene rule | PMID
D-glucuronate aldose-ketose-isomerase | Glucuronate <=> D-Fructuronate | cytosol | 5.3.1.12 | EABAIN_08790 | -
D-glucuronate aldose-ketose-isomerase | beta-D-Glucuronic acid <=> D-Fructuronate | cytosol | 5.3.1.12 | EABAIN_08790 | -
D-Galacturonate aldose-ketose-isomerase | D-Galacturonate <=> D-Tagaturonate | cytosol | 5.3.1.12 | EABAIN_08790 | -
D-Galacturonate aldose-ketose-isomerase | galacturonate <=> D-Tagaturonate | cytosol | 5.3.1.12 | EABAIN_08790 | -

Subsystem: beta-D-glucuronide and D-glucuronate degradation